AGORA 1.03 Serratia liquefaciens ATCC 27592: Galactose metabolism
Organism: Serratia liquefaciens ATCC 27592
11 reactions and 21 genes.

- 6-Phospho-D-galactose ⇌ D-Tagatose 6-phosphate in the cytosol. galactose-6-phosphate isomerase, encoded by g.210587.CDS.2463.
- D-Galactonate → 2-Dehydro-3-deoxy-D-galactonate + H2O in the cytosol. galactonate dehydratase (EC 4.2.1.140, 4.2.1.6), encoded by g.210587.CDS.462 or g.210587.CDS.462.
- 2-Dehydro-3-deoxy-D-galactonate + ATP → 2-Dehydro-3-deoxy-D-galactonate 6-phosphate + ADP + H+ in the cytosol. 2-dehydro-3-deoxygalactonokinase (EC 2.7.1.178, 2.7.1.58), encoded by g.210587.CDS.501 or g.210587.CDS.56.
- 2-Dehydro-3-deoxy-D-galactonate 6-phosphate ⇌ Glyceraldehyde 3-phosphate + pyruvate in the cytosol. 2-dehydro-3-deoxy-6-phosphogalactonate aldolase (EC 4.1.2.21, 4.1.2.55), encoded by (g.210587.CDS.116 or g.210587.CDS.17) or g.210587.CDS.3893.
- D-Tagatose 1,6-biphosphate ⇌ Dihydroxyacetone phosphate + Glyceraldehyde 3-phosphate in the cytosol. Tagatose-bisphosphate aldolase (EC 4.1.2.40), encoded by g.210587.CDS.2031 or g.210587.CDS.2395.
- H2O + Lactose → D-Galactose + D-glucose in the cytosol. b-galactosidase (EC 3.2.1.108, 3.2.1.23), encoded by g.210587.CDS.3570 or g.210587.CDS.3570.
- ATP + D-Galactose → ADP + (2R,3R,4S,5R,6R)-3,4,5-trihydroxy-6-(hydroxymethyl)oxan-2-yl phosphate + H+ in the cytosol. Galactokinase, encoded by g.210587.CDS.1313.
- (2R,3R,4S,5R,6R)-3,4,5-trihydroxy-6-(hydroxymethyl)oxan-2-yl phosphate + H+ + UTP ⇌ Diphosphate + UDP-D-galactose(2-) in the cytosol. Galactose-1-Phosphate Uridylyltransferase (EC 2.7.7.10, 2.7.7.64), encoded by g.210587.CDS.1013.
- UDPglucose ⇌ UDP-D-galactose(2-) in the cytosol. UDPglucose 4-Epimerase (EC 5.1.3.2), encoded by g.210587.CDS.1828 or g.210587.CDS.2025 or g.210587.CDS.821 or g.210587.CDS.1815 or g.210587.CDS.1039 or g.210587.CDS.1804.
- (2R,3R,4S,5R,6R)-3,4,5-trihydroxy-6-(hydroxymethyl)oxan-2-yl phosphate + UDPglucose ⇌ D-Glucose 1-phosphate + UDP-D-galactose(2-) in the cytosol. UDPglucose-Hexose-1-Phosphate Uridylyltransferase (EC 2.7.7.12), no gene assigned.
- D-Glucose 1-phosphate + H+ + UTP ⇌ Diphosphate + UDPglucose in the cytosol. UTP-Glucose-1-Phosphate Uridylyltransferase, encoded by g.210587.CDS.1536 or g.210587.CDS.1925 or g.210587.CDS.1698.

Genes: g.210587.CDS.501, g.210587.CDS.56, g.210587.CDS.116, g.210587.CDS.17, g.210587.CDS.3893, g.210587.CDS.2463, g.210587.CDS.462, g.210587.CDS.1313, g.210587.CDS.1013, g.210587.CDS.1536, g.210587.CDS.1925, g.210587.CDS.1698, g.210587.CDS.3570, g.210587.CDS.2031, g.210587.CDS.2395, g.210587.CDS.1828, g.210587.CDS.2025, g.210587.CDS.821, g.210587.CDS.1815, g.210587.CDS.1039, g.210587.CDS.1804